Folate Biosynthesis in an organism or community that the file does not name
Subsystem of 2015_07_29_model (marichards/methanococcus), a genome-scale metabolic model of an organism or community that the file does not name. It holds 6 reactions and 2 genes.

1. GTP 7,8-8,9-dihydrolase (rxn00302_c0), EC 3.5.4.16
   H2O + GTP => Formamidopyrimidine_nucleoside_triphosphate  (cytosol)
   Genes: mmp0034

2. Formamidopyrimidine nucleoside triphosphate 7,8-8,9-dihydrolase (rxn03419_c0), EC 3.5.4.16
   H2O + Formamidopyrimidine_nucleoside_triphosphate <=> H + 2_5-Diaminopyrimidine_nucleoside_triphosphate + Formate  (cytosol)
   Genes: mmp0034

3. GTP 7,8-8,9-dihydrolase (rxn03421_c0), EC 3.5.4.16, 6.-.-.-
   2_5-Diaminopyrimidine_nucleoside_triphosphate <=> 2_5-Diamino-6-5'-triphosphoryl-3'_4'-trihydroxy-2'-oxopentyl-_amino-4-oxopyrimidine  (cytosol)
   Genes: mmp0034

4. 2-Amino-4-hydroxy-6-(erythro-1,2,3-trihydroxypropyl) (rxn03174_c0), EC 3.5.4.16
   2_5-Diamino-6-5'-triphosphoryl-3'_4'-trihydroxy-2'-oxopentyl-_amino-4-oxopyrimidine => H2O + 7_8-Dihydroneopterin_3'-triphosphate  (cytosol)
   Genes: mmp0034

5. GTP 7,8-8,9-dihydrolase (rxn00299_c0), EC 3.5.4.16
   H2O + GTP => H + Formate + 7_8-Dihydroneopterin_3'-triphosphate  (cytosol)
   Genes: mmp0034

6. dUTP nucleotidohydrolase (rxn01519_c0), EC 3.6.1.19, 3.6.1.23
   H2O + dUTP => PPi + dUMP  (cytosol)
   Genes: mmp1075